ecoli (jotech/gapseq): D-glucarate degradation I
Organism: an organism or community that the file does not name
7 reactions and 8 genes.

1. D-Glucarate hydro-lyase (rxn01989_c0), EC 4.2.1.40
   D-Glucarate → H2O + 5-Dehydro-4-deoxy-D-glucarate  (cytosol)
   Genes: NP_417267.1 or NP_417268.1
   KEGG R02752; MetaNetX MNXR100220

2. 5-Dehydro-4-deoxy-D-glucarate tartronate-semialdehyde-lyase (rxn01990_c0), EC 4.1.2.20
   5-Dehydro-4-deoxy-D-glucarate ⇌ Pyruvate + Tartronate semialdehyde  (cytosol)
   Genes: NP_416748.1 or NP_417595.1
   KEGG R02754; MetaNetX MNXR100219

3. rxn02346 (rxn02346_c0), EC 4.1.2.20
   Pyruvate + Tartronate semialdehyde ⇌ 2-Dehydro-3-deoxy-D-glucarate  (cytosol)
   Genes: NP_416748.1 or NP_417595.1
   KEGG R03277; MetaNetX MNXR108070

4. (R)-Glycerate:NAD+ oxidoreductase (rxn01280_c0), EC 1.1.1.60
   H+ + Tartronate semialdehyde + NADH → NAD + Glycerate  (cytosol)
   Genes: NP_415042.1 or NP_417594.3
   KEGG R01745; MetaNetX MNXR100682

5. ATP:(R)-glycerate 2-phosphotransferase (rxn08647_c0), EC 2.7.1.165
   ATP + Glycerate → H+ + ADP + 2-Phospho-D-glycerate  (cytosol)
   Genes: NP_415047.1 or NP_417593.4
   KEGG R08572; MetaNetX MNXR100329

6. (R)-Glycerate:NADP+ oxidoreductase (rxn01281_c0), EC 1.1.1.60
   H+ + Tartronate semialdehyde + NADPH → NADP + Glycerate  (cytosol)
   Genes: NP_415042.1 or NP_417594.3
   KEGG R01747; MetaNetX MNXR107151

7. D-glucarate hydro-lyase (rxn07845_c0), EC 4.2.1.40
   D-Glucarate → H2O + 2-Dehydro-3-deoxy-D-glucarate  (cytosol)
   Genes: NP_417267.1 or NP_417268.1
   KEGG R08056; MetaNetX MNXR111637